blankName (saracardoso/Metabolic_Models): Pantothenate and CoA biosynthesis
Organism: Homo sapiens
19 reactions and 15 genes.

1. MAR04715, EC 2.7.1.33, 2.7.1.34
   ATP + pantetheine -> ADP + H+ + phosphopantetheine  (mitochondria)
   Genes: PANK3 or PANK2 or PANK1 or PANK4
   Evidence: PMID 13163064, 15105273, 15659606

2. MAR04734, EC 2.7.7.3
   ATP + H+ + phosphopantetheine -> dephospho-CoA + PPi  (mitochondria)
   Genes: COASY
   Evidence: PMID 11923312, 11994049, 13163064, 15893380

3. MAR04058, EC 2.7.1.24
   ATP + dephospho-CoA -> ADP + CoA + H+  (mitochondria)
   Genes: COASY
   Evidence: PMID 11923312, 11994049, 13163064, 15893380

4. MAR04731, EC 2.7.1.33
   (R)-4-phosphopantothenoyl-cysteine + ADP + H+ -> ATP + N-pantothenoylcysteine  (mitochondria)
   Genes: PANK3 or PANK2 or PANK1 or PANK4
   Evidence: PMID 10625688, 13630913, 15105273, 15659606, 16040613 Closed in the default model.

5. MAR04733, EC 4.1.1.36
   (R)-4-phosphopantothenoyl-cysteine + H+ -> CO2 + phosphopantetheine  (mitochondria)
   Genes: PPCDC
   Evidence: PMID 11923312, 13630913, 15893380, 4459135, 6061681 Closed in the default model.

6. MAR07731, EC 3.1.3.2
   CoA + H2O -> dephospho-CoA + Pi  (lysosome)
   Genes: ACP2 Closed in the default model.

7. MAR03871, EC 2.7.1.24
   ATP + dephospho-CoA -> ADP + CoA + H+  (cytosol)
   Genes: COASY
   Evidence: PMID 11923312, 11994049, 13163064, 15893380

8. MAR04498, EC 3.1.4.14
   [ACP] + H2O -> apo-[ACP] + H+ + phosphopantetheine  (cytosol)
   Evidence: PMID 220505, 5671058

9. MAR04500, EC 2.7.8.-
   apo-[ACP] + CoA -> [ACP] + H+ + PAP  (cytosol)
   Genes: AASDHPPT
   Evidence: PMID 12815048, 4561013

10. MAR04727, EC 2.7.7.3
   ATP + H+ + phosphopantetheine <-> dephospho-CoA + PPi  (cytosol)
   Genes: COASY
   Evidence: PMID 11923312, 11994049, 13163064, 15893380

11. MAR04732, EC 3.6.1.9
   dephospho-CoA + H2O -> AMP + 2 H+ + phosphopantetheine  (cytosol)
   Genes: ENPP3 or ENPP1
   Evidence: PMID 11579996, 11946484 Closed in the default model.

12. MAR08792
   H2O + phosphopantetheine -> pantetheine + Pi  (cytosol) Closed in the default model.

13. MAR04714, EC 2.7.1.33, 2.7.1.34
   ATP + pantetheine -> ADP + H+ + phosphopantetheine  (cytosol)
   Genes: PANK3 or PANK2 or PANK1 or PANK4
   Evidence: PMID 13163064, 15105273, 15659606 Closed in the default model.

14. MAR04717, EC 3.5.1.92
   H2O + pantetheine <-> cysteamine + pantothenate  (cytosol)
   Genes: VNN1 or VNN2
   Evidence: PMID 13163064

15. MAR04718, EC 2.7.1.33
   ATP + pantothenate -> ADP + D-4-phosphopantothenate + H+  (cytosol)
   Genes: PANK3 or PANK2 or PANK1 or PANK4
   Evidence: PMID 10625688, 11923312, 13630913, 15105273, 15659606, 15893380, 16040613, 17242360, 2995137, 2999132, 4337331, 7084227

16. MAR04723, EC 6.3.2.5
   CTP + cysteine + D-4-phosphopantothenate -> (R)-4-phosphopantothenoyl-cysteine + CMP + H+ + PPi  (cytosol)
   Genes: PPCS
   Evidence: PMID 11923312, 12906824, 15893380

17. MAR04725, EC 4.1.1.36
   (R)-4-phosphopantothenoyl-cysteine + H+ -> CO2 + phosphopantetheine  (cytosol)
   Genes: PPCDC
   Evidence: PMID 11923312, 13630913, 15893380, 4459135, 6061681 Closed in the default model.

18. MAR04730, EC 2.7.1.33
   (R)-4-phosphopantothenoyl-cysteine + ADP + H+ <-> ATP + N-pantothenoylcysteine  (cytosol)
   Genes: PANK3 or PANK2 or PANK1 or PANK4
   Evidence: PMID 10625688, 13630913, 15105273, 15659606, 16040613

19. MAR04716, EC 4.1.1.30
   H+ + N-pantothenoylcysteine -> CO2 + pantetheine  (cytosol)
   Genes: GCDH or SYCE2
   Evidence: PMID 13163064